# Cardiolipin Biosynthesis CL(18:4(6Z,9Z,12Z,15Z)/18:1(9Z)/22:5(7Z,10Z,13Z,16Z,19Z)/22:5(7Z,10Z,13Z,16Z,19Z)) (SMP0219810)

Organism: Homo sapiens
Category: Metabolite Pathway / Metabolic

## Reactions among these elements
1. Dihydroxyacetone phosphate + NADH => Glycerol 3-phosphate + NAD; catalyst: Glycerol-3-phosphate dehydrogenase [NAD(+)], cytoplasmic (GPD1)
2. Stearidonoyl-CoA + Glycerol 3-phosphate => Coenzyme A + LysoPA(18:4(6Z,9Z,12Z,15Z)/0:0); catalyst: Glycerol-3-phosphate acyltransferase (GPAM)

## Proteins
Glycerol-3-phosphate dehydrogenase [NAD(+)], cytoplasmic (GPD1, P21695); 1-Acyl-sn-glycerol-3-phosphate acyltransferase epsilon (AGPAT5, Q9NUQ2); Phosphatidate cytidylyltransferase 2 (CDS2, O95674); CDP-diacylglycerol--glycerol-3-phosphate 3-phosphatidyltransferase, mitochondrial (PGS1, Q32NB8); Phosphatidylglycerophosphatase and protein-tyrosine phosphatase 1 (PTPMT1, Q8WUK0); Cardiolipin synthase (CRLS1, Q9UJA2); Glycerol-3-phosphate acyltransferase

## Genes in the diagram
GPAM

## Metabolites
CDP-DG(22:5(7Z,10Z,13Z,16Z,19Z)/22:5(7Z,10Z,13Z,16Z,19Z)); Coenzyme A; Cytidine monophosphate; Cytidine triphosphate; Dihydroxyacetone phosphate; Glycerol 3-phosphate; Hydrogen Ion; LysoPA(18:4(6Z,9Z,12Z,15Z)/0:0); NAD; NADH; Oleoyl-CoA; PA(18:4(6Z,9Z,12Z,15Z)/18:1(9Z)); PG(16:0/16:0); Phosphate; Pyrophosphate; Stearidonoyl-CoA; Water

## Summary
Cardiolipin (CL) is an important component of the inner mitochondrial membrane where it constitutes about 20% of the total lipid composition. It is essential for the optimal function of numerous enzymes that are involved in mitochondrial energy metabolism (Wikipedia). Cardiolipin biosynthesis occurs mainly in the mitochondria, but there also exists an alternative synthesis route for CDP-diacylglycerol that takes place in the endoplasmic reticulum. This second route may supplement this pathway. All membrane-localized enzymes are coloured dark green in the image. First, dihydroxyacetone phosphate (or glycerone phosphate) from glycolysis is used by the cytosolic enzyme glycerol-3-phosphate dehydrogenase [NAD(+)] to synthesize sn-glycerol 3-phosphate. Second, the mitochondrial outer membrane enzyme glycerol-3-phosphate acyltransferase esterifies an acyl-group to the sn-1 position of sn-glycerol 3-phosphate to form 1-acyl-sn-glycerol 3-phosphate (lysophosphatidic acid or LPA). Third, the enzyme 1-acyl-sn-glycerol-3-phosphate acyltransferase converts LPA into phosphatidic acid (PA or 1,2-diacyl-sn-glycerol 3-phosphate) by esterifying an acyl-group to the sn-2 position of the glycerol backbone. PA is then transferred to the inner mitochondrial membrane to continue cardiolipin synthesis. Fourth, magnesium-dependent phosphatidate cytidylyltransferase catalyzes the conversion of PA into CDP-diacylglycerol. Fifth, CDP-diacylglycerol--glycerol-3-phosphate 3-phosphatidyltransferase synthesizes phosphatidylglycerophosphate (PGP). Sixth, phosphatidylglycerophosphatase and protein-tyrosine phosphatase dephosphorylates PGP to form phosphatidylglycerol (PG). Last, cardiolipin synthase catalyzes the synthesis of cardiolipin by transferring a phosphatidyl group from a second CDP-diacylglycerol to PG. It requires a divalent metal cation cofactor.

## References
PMID 16678169, PMID 21173190, PMID 22409430, PMID 18238778, PMID 24549054, PMID 7772607, PMID 14702039, PMID 17974005